Fatty Acid Metabolism in an organism or community that the file does not name
Subsystem of SRR9274929.asm1 (Gibbons-Lab/2021_microbiome_course_data), a genome-scale metabolic model of an organism or community that the file does not name. It holds 66 reactions and 12 genes.
The model file names no subsystems; reactions are grouped by the subsystem or pathway that their identifiers have in BiGG, VMH, KEGG or MetaCyc, so a group may be only a fragment of its pathway.

- H2O + Hep 2 enoyl CoA <-> 3 Hydroxyheptanoyl CoA in the cytosol. 3 hydroxyacyl CoA dehydratase  3 hydroxyheptanoyl CoA, encoded by k141_2522_74.
- 3 Hydroxyheptanoyl CoA + Nicotinamide adenine dinucleotide -> 3 oxoheptanoyl CoA + H+ + Nicotinamide adenine dinucleotide - reduced in the cytosol. 3 hydroxyacyl CoA dehydrogenase   3 oxoheptaryl CoA, encoded by k141_2522_74.
- H2O + Nona 2 enoyl CoA <-> 3 Hydroxynonanoyl CoA in the cytosol. 3 hydroxyacyl CoA dehydratase  3 hydroxynonanoyl CoA, encoded by k141_2522_74.
- 3 Hydroxynonanoyl CoA + Nicotinamide adenine dinucleotide -> 3 Oxononanoyl CoA + H+ + Nicotinamide adenine dinucleotide - reduced in the cytosol. 3 hydroxyacyl CoA dehydrogenase  3 oxononaryl CoA, encoded by k141_2522_74.
- H2O + Phenyl deca 2 enoyl CoA <-> 3 Hydroxyphenyldecanoyl CoA in the cytosol. 3 hydroxyacyl CoA dehydratase  3 hydroxyphenyldecanoyl CoA, encoded by k141_2522_74.
- 3 Hydroxyphenyldecanoyl CoA + Nicotinamide adenine dinucleotide -> 3 Oxophenyldecanoyl CoA + H+ + Nicotinamide adenine dinucleotide - reduced in the cytosol. 3 hydroxyacyl CoA dehydrogenase  3 oxophenydecanoyl CoA, encoded by k141_2522_74.
- H2O + Phenyl nona 2 enoyl CoA <-> 3 Hydroxyphenylnonanoyl CoA in the cytosol. 3 hydroxyacyl CoA dehydratase  3 hydroxyphenylnonanoyl CoA, encoded by k141_2522_74.
- 3 Hydroxyphenylnonanoyl CoA + Nicotinamide adenine dinucleotide -> 3 Oxophenylnonanoyl CoA + H+ + Nicotinamide adenine dinucleotide - reduced in the cytosol. 3 hydroxyacyl CoA dehydrogenase  3 oxophenynonanoyl CoA, encoded by k141_2522_74.
- H2O + Phenyl octa 2 enoyl CoA <-> 3 Hydroxyphenyloctanoyl CoA in the cytosol. 3 hydroxyacyl CoA dehydratase  3 hydroxyphenyloctanoyl CoA, encoded by k141_2522_74.
- 3 Hydroxyphenyloctanoyl CoA + Nicotinamide adenine dinucleotide -> 3 Oxophenyloctanoyl CoA + H+ + Nicotinamide adenine dinucleotide - reduced in the cytosol. 3 hydroxyacyl CoA dehydrogenase  3 oxophenyoctanoyl CoA, encoded by k141_2522_74.
- H2O + Phenyl hepta 2 enoyl CoA <-> 3 Hydroxyphenylheptanoyl CoA in the cytosol. 3 hydroxyacyl CoA dehydratase  3 hydroxyphenylheptanoyl CoA, encoded by k141_2522_74.
- 3 Hydroxyphenylheptanoyl CoA + Nicotinamide adenine dinucleotide -> 3 Oxophenylheptanoyl CoA + H+ + Nicotinamide adenine dinucleotide - reduced in the cytosol. 3 hydroxyacyl CoA dehydrogenase  3 oxophenyheptanoyl CoA, encoded by k141_2522_74.
- H2O + Phenyl hexa 2 enoyl CoA <-> 3 Hydroxyphenylhexanoyl CoA in the cytosol. 3 hydroxyacyl CoA dehydratase  3 hydroxyphenylhexanoyl CoA, encoded by k141_2522_74.
- 3 Hydroxyphenylhexanoyl CoA + Nicotinamide adenine dinucleotide -> 3 Oxophenylhexanoyl CoA + H+ + Nicotinamide adenine dinucleotide - reduced in the cytosol. 3 hydroxyacyl CoA dehydrogenase  3 oxophenyhexanoyl CoA, encoded by k141_2522_74.
- H2O + Phenyl pent 2 enoyl CoA <-> 3 Hydroxyphenylpentanoyl CoA in the cytosol. 3 hydroxyacyl CoA dehydratase  3 hydroxyphenylpentanoyl CoA, encoded by k141_2522_74.
- 3 Hydroxyphenylpentanoyl CoA + Nicotinamide adenine dinucleotide -> 3 Oxophenylpentanoyl CoA + H+ + Nicotinamide adenine dinucleotide - reduced in the cytosol. 3 hydroxyacyl CoA dehydrogenase  3 oxophenypentanoyl CoA, encoded by k141_2522_74.
- H2O + 4 Phenyl but 2 enoyl CoA <-> 3 Hydroxyphenylbutanoyl CoA in the cytosol. 3 hydroxyacyl CoA dehydratase  3 hydroxyphenylbutyryl CoA, encoded by k141_2522_74.
- 3 Hydroxyphenylbutanoyl CoA + Nicotinamide adenine dinucleotide -> 3 Oxophenylbutanoyl CoA + H+ + Nicotinamide adenine dinucleotide - reduced in the cytosol. 3 hydroxyacyl CoA dehydrogenase  3 oxophenybutyryl CoA, encoded by k141_2522_74.
- 6 acetylthiohex 2 enoyl CoA + H2O <-> 3 Hydroxy 6 acetylthiohexanoyl CoA in the cytosol. 3 hydroxyacyl CoA dehydratase  3 hydroxy 6 acetylthiohexanoyl CoA, encoded by k141_2522_74.
- 3 Hydroxy 6 acetylthiohexanoyl CoA + Nicotinamide adenine dinucleotide -> 3 Oxo 6 acetylthiohexanoyl CoA + H+ + Nicotinamide adenine dinucleotide - reduced in the cytosol. 3 hydroxyacyl CoA dehydrogenase  3 oxo 6acetylthiohexanoyl CoA, encoded by k141_2522_74.
- S 3 hydroxy 7Z tetradecenyl CoA <-> H2O + Trans cis tetradeca 2 7 dienoyl CoA in the cytosol. 3 hydroxyacyl CoA dehydratase  3 hydroxy  7Z  tetradecenyl CoA, encoded by k141_2522_74.
- Flavin adenine dinucleotide oxidized + Tetradecenoyl-CoA (n-C14:1CoA) <-> Flavin adenine dinucleotide reduced + Trans cis tetradeca 2 7 dienoyl CoA in the cytosol. Acyl CoA dehydrogenase  cis tetradec 7 enoyl CoA, no gene assigned.
- S 3 hydroxy 5Z dodedecenyl CoA <-> Trans cis dodedeca 2 5 dienoyl CoA + H2O in the cytosol. 3 hydroxyacyl CoA dehydratase  3 hydroxy  5Z  dodedecenyl CoA, encoded by k141_2522_74.
- Cis dodedec 5 enoyl CoA + Flavin adenine dinucleotide oxidized + H+ <-> Trans cis dodedeca 2 5 dienoyl CoA + Flavin adenine dinucleotide reduced in the cytosol. Acyl CoA dehydrogenase  cis dodedec 5 enoyl CoA  C121d5, no gene assigned.
- 3-hydroxy-(5Z)-dodecenoyl-CoA <-> H2O + Trans cis tetradeca 2 5 dienoyl CoA in the cytosol. 3 hydroxyacyl CoA dehydratase  3 hydroxy  5Z  tetradecenyl CoA, encoded by k141_2522_74.
- S 3 hydroxy 5Z 8Z tetradecedienyl CoA <-> H2O + Trans cis cis tetradec 2 5 8 trienoyl CoA in the cytosol. 3 hydroxyacyl CoA dehydratase  3 hydroxy  5Z 8Z  tetradec dienyl CoA, encoded by k141_2522_74.
- S 3 hydroxy 6Z dodedecenyl CoA <-> Trans cis dodedec 2 6 dienoyl CoA + H2O in the cytosol. 3 hydroxyacyl CoA dehydratase  3 hydroxy  6Z  dodedecenyl CoA, encoded by k141_2522_74.
- 3 Hydroxy 4Z decenoyl CoA <-> 2 trans 4 cis decadienoyl CoA + H2O in the cytosol. 3 hydroxyacyl CoA dehydratase  3 hydroxy  4Z  decenyl CoA, encoded by k141_2522_74.
- 2 trans 4 cis decadienoyl CoA + H+ + Nicotinamide adenine dinucleotide phosphate - reduced -> Trans-Dec-2-enoyl-CoA + Nicotinamide adenine dinucleotide phosphate in the cytosol. 2 4 dienoyl CoA reductase, encoded by k141_2441_3.
- 4 cis decenoyl CoA + Flavin adenine dinucleotide oxidized + 2 H+ <-> 2 trans 4 cis decadienoyl CoA + Flavin adenine dinucleotide reduced in the cytosol. Acyl CoA dehydrogenase  4 cis decenoyl CoA, no gene assigned.
- H2O + Linoleic coenzyme A -> Coenzyme A + H+ + Linoleic acid (all cis C18:2) n-6 in the cytosol. Linoleoyl-CoA hydrolase (18:2(9Z,12Z)) (EC 3.1.2.2), encoded by k141_1463_1.
- ATP + Coenzyme A + Tetradecenoate (n-C14:1) -> AMP + Diphosphate + Tetradecenoyl-CoA (n-C14:1CoA) in the cytosol. Fatty acid  CoA ligase  tetradecenoate (EC 6.2.1.3), encoded by k141_1195_12 or k141_1257_8 or k141_1849_1 or k141_1924_16 or k141_460_20.
- ATP + Coenzyme A + Hexanoate (n-C6:0) -> AMP + Hexanoyl-CoA (n-C6:0CoA) + Diphosphate in the cytosol. Fatty acid  CoA ligase  hexanoate, no gene assigned.
- S 3 hydroxy 7Z tetradecenyl CoA + Nicotinamide adenine dinucleotide -> 3 oxo 7Z tetradecenyl CoA + H+ + Nicotinamide adenine dinucleotide - reduced in the cytosol. 3 hydroxyacyl CoA dehydrogenase  3 oxo  7Z  tetradecenyl CoA, encoded by k141_2522_74.
- 3 oxo 7Z tetradecenyl CoA + Coenzyme A -> Acetyl-CoA + Cis dodedec 5 enoyl CoA in the cytosol. Acetyl CoA C acyltransferase  cis dodedec 5 enoyl CoA  C121d5, no gene assigned.
- Acetyl-CoA + 8 H+ + 3 Malonyl CoA + 6 Nicotinamide adenine dinucleotide phosphate - reduced -> 3 CO2 + 4 Coenzyme A + 2 H2O + 6 Nicotinamide adenine dinucleotide phosphate + Octanoate (n-C8:0) in the cytosol. Fatty acid synthase  n C80   lumped reaction (EC 2.3.1.85), encoded by k141_2052_3 or (k141_2052_3 and k141_2099_2).
- 3 H+ + Malonyl CoA + 2 Nicotinamide adenine dinucleotide phosphate - reduced + Octanoate (n-C8:0) -> CO2 + Coenzyme A + Decanoate (n-C10:0) + H2O + 2 Nicotinamide adenine dinucleotide phosphate in the cytosol. Fatty acid synthase  n C100 (EC 2.3.1.85), encoded by k141_2052_3 or (k141_2052_3 and k141_2099_2).
- Decanoate (n-C10:0) + 3 H+ + Malonyl CoA + 2 Nicotinamide adenine dinucleotide phosphate - reduced -> CO2 + Coenzyme A + Dodecanoate (n-C12:0) + H2O + 2 Nicotinamide adenine dinucleotide phosphate in the cytosol. Fatty acid synthase  n C120 (EC 2.3.1.85), encoded by k141_2052_3 or (k141_2052_3 and k141_2099_2).
- Dodecanoate (n-C12:0) + 3 H+ + Malonyl CoA + 2 Nicotinamide adenine dinucleotide phosphate - reduced -> CO2 + Coenzyme A + H2O + 2 Nicotinamide adenine dinucleotide phosphate + Tetradecanoate (n-C14:0) in the cytosol. Fatty acid synthase  n C140 (EC 2.3.1.85), encoded by k141_2052_3 or (k141_2052_3 and k141_2099_2).
- ATP + 7 Coenzyme A + 6 Flavin adenine dinucleotide oxidized + 6 H2O + 6 Nicotinamide adenine dinucleotide + Tetradecanoate (n-C14:0) -> 7 Acetyl-CoA + AMP + 6 Flavin adenine dinucleotide reduced + 6 H+ + 6 Nicotinamide adenine dinucleotide - reduced + Diphosphate in the cytosol. Fatty acid oxidation (tetradecanoate), encoded by k141_2522_74.
- 3 H+ + Malonyl CoA + 2 Nicotinamide adenine dinucleotide phosphate - reduced + Tetradecanoate (n-C14:0) -> CO2 + Coenzyme A + H2O + Hexadecanoate (n-C16:0) + 2 Nicotinamide adenine dinucleotide phosphate in the cytosol. Fatty acid synthase  n C160 (EC 2.3.1.85), encoded by k141_2052_3 or (k141_2052_3 and k141_2099_2).
- ATP + 8 Coenzyme A + 7 Flavin adenine dinucleotide oxidized + 7 H2O + Hexadecanoate (n-C16:0) + 7 Nicotinamide adenine dinucleotide -> 8 Acetyl-CoA + AMP + 7 Flavin adenine dinucleotide reduced + 7 H+ + 7 Nicotinamide adenine dinucleotide - reduced + Diphosphate in the cytosol. Fatty acid oxidation (n-C16:0), encoded by k141_2522_74.
- 3 H+ + Hexadecanoate (n-C16:0) + Malonyl CoA + 2 Nicotinamide adenine dinucleotide phosphate - reduced -> CO2 + Coenzyme A + H2O + 2 Nicotinamide adenine dinucleotide phosphate + Octadecanoate (n-C18:0) in the cytosol. Fatty acid synthase  n C180 (EC 2.3.1.85), encoded by k141_2052_3 or (k141_2052_3 and k141_2099_2).
- ATP + 9 Coenzyme A + 8 Flavin adenine dinucleotide oxidized + 8 H2O + 8 Nicotinamide adenine dinucleotide + Octadecanoate (n-C18:0) -> 9 Acetyl-CoA + AMP + 8 Flavin adenine dinucleotide reduced + 8 H+ + 8 Nicotinamide adenine dinucleotide - reduced + Diphosphate in the cytosol. Fatty acid oxidation (octadecanoate), encoded by k141_2522_74.
- 4 H+ + Hexadecanoate (n-C16:0) + Malonyl CoA + 3 Nicotinamide adenine dinucleotide phosphate - reduced + O2 -> CO2 + Coenzyme A + 3 H2O + 3 Nicotinamide adenine dinucleotide phosphate + Octadecenoate (n-C18:1) in the cytosol. Fatty acid synthase  n C181, encoded by k141_2052_3 and k141_2099_2.
- ATP + 9 Coenzyme A + 7 Flavin adenine dinucleotide oxidized + 8 H2O + 8 Nicotinamide adenine dinucleotide + Octadecenoate (n-C18:1) -> 9 Acetyl-CoA + AMP + 7 Flavin adenine dinucleotide reduced + 8 H+ + 8 Nicotinamide adenine dinucleotide - reduced + Diphosphate in the cytosol. FAO10, encoded by k141_2522_74.
- 4 H+ + Malonyl CoA + 3 Nicotinamide adenine dinucleotide phosphate - reduced + O2 + Tetradecanoate (n-C14:0) -> CO2 + Coenzyme A + 3 H2O + Hexadecenoate (n-C16:1) + 3 Nicotinamide adenine dinucleotide phosphate in the cytosol. Fatty acid synthase  n C161, encoded by k141_2052_3 and k141_2099_2.
- ATP + 8 Coenzyme A + 6 Flavin adenine dinucleotide oxidized + 7 H2O + Hexadecenoate (n-C16:1) + 7 Nicotinamide adenine dinucleotide -> 8 Acetyl-CoA + AMP + 6 Flavin adenine dinucleotide reduced + 7 H+ + 7 Nicotinamide adenine dinucleotide - reduced + Diphosphate in the cytosol. FAO11, encoded by k141_2522_74.
- ATP + Coenzyme A + Dodecanoate (n-C12:0) -> AMP + Dodecanoyl-CoA (n-C12:0CoA) + Diphosphate in the cytosol. Long-Chain-Fatty-Acid Coenzyme A Ligase, encoded by k141_1195_12 or k141_1257_8 or k141_1849_1 or k141_1924_16 or k141_460_20.
- S 3 hydroxy 5Z dodedecenyl CoA + Nicotinamide adenine dinucleotide -> 3 oxo 5Z dodedecenyl CoA + H+ + Nicotinamide adenine dinucleotide - reduced in the cytosol. 3 hydroxyacyl CoA dehydrogenase  3 oxo  5Z  dodedecenyl CoA, encoded by k141_2522_74.
- 3 oxo 5Z dodedecenyl CoA + Coenzyme A -> Acetyl-CoA + 1-decanoyl-CoA in the cytosol. Acetyl CoA C acyltransferase  cis dec 3 enoyl CoA  C101d3, no gene assigned.
- 1-decanoyl-CoA -> Trans-Dec-2-enoyl-CoA + H+ in the cytosol. Decenyl coa cis trans isomerization  cis dec 3 enoyl CoA, encoded by k141_2522_74.
- 3-hydroxy-(5Z)-dodecenoyl-CoA + Nicotinamide adenine dinucleotide -> 3 oxo 5Z tetradecenyl CoA + H+ + Nicotinamide adenine dinucleotide - reduced in the cytosol. 3 hydroxyacyl CoA dehydrogenase  3 oxo  5Z  tetradecenyl CoA, encoded by k141_2522_74.
- S 3 hydroxy 5Z 8Z tetradecedienyl CoA + Nicotinamide adenine dinucleotide -> 3 oxo 5Z 8Z tetradec dienyl CoA + H+ + Nicotinamide adenine dinucleotide - reduced in the cytosol. 3 hydroxyacyl CoA dehydrogenase  3 oxo  5Z 8Z  tetradec dienyl CoA, encoded by k141_2522_74.
- 3 oxo 5Z 8Z tetradec dienyl CoA + Coenzyme A -> Acetyl-CoA + Cis cis dodedec 3 6 dienoyl CoA in the cytosol. Acetyl CoA C acyltransferase  cis cis dodedec 3 6 dienoyl CoA, no gene assigned.
- Cis cis dodedec 3 6 dienoyl CoA -> Trans cis dodedec 2 6 dienoyl CoA in the cytosol. Cis trans isomerization  cis trans isomerization  3Z 6Z dodec dienoyl CoA, encoded by k141_2522_74.
- S 3 hydroxy 6Z dodedecenyl CoA + Nicotinamide adenine dinucleotide -> 3 oxo 6Z dodedecenyl CoA + H+ + Nicotinamide adenine dinucleotide - reduced in the cytosol. 3 hydroxyacyl CoA dehydrogenase  3 oxo  6Z  dodedecenyl CoA, encoded by k141_2522_74.
- 3 oxo 6Z dodedecenyl CoA + Coenzyme A -> Acetyl-CoA + 4 cis decenoyl CoA in the cytosol. Acetyl CoA C acyltransferase  4 cis decenoyl CoA, no gene assigned.
- 3 Hydroxy 4Z decenoyl CoA + Nicotinamide adenine dinucleotide -> 3 oxo 4Z decenoyl CoA + H+ + Nicotinamide adenine dinucleotide - reduced in the cytosol. 3 hydroxyacyl CoA dehydrogenase  3 oxo  4Z  decenyl CoA, encoded by k141_2522_74.
- H2O + Vaccenyl coenzyme A -> Coenzyme A + H+ + Vaccenic acid in the cytosol. Palmitoyl Coenzyme A Hydrolase, encoded by k141_1463_1.
- H+ + Malonyl CoA -> Acetyl-CoA + CO2 in the cytosol. Malonyl-CoA Decarboxylase cytoplasmic (EC 4.1.1.9), encoded by k141_2052_4 and k141_2052_5.
- H2O + Phosphatidyl 1D myo inositol -> 1,2-Diacyl-sn-glycerol (dihexadecanoyl, n-C16:0) + H+ + 1D-myo-Inositol 1-phosphate in the cytosol. PLCD, no gene assigned.
- H2O + Pentanoyl-CoA -> Coenzyme A + H+ + Pentanoate in the cytosol. Fatty acid CoA thioesterase  pentanoate, encoded by k141_1463_1.
- ATP + Coenzyme A + Pentanoate -> AMP + Diphosphate + Pentanoyl-CoA in the cytosol. Fatty acid  CoA ligase  pentanoate, no gene assigned.
- H2O + Heptanoyl-COA -> Coenzyme A + H+ + Heptanoate in the cytosol. Fatty acid CoA thioesterase  heptanoate, encoded by k141_1463_1.
- ATP + Coenzyme A + Heptanoate -> AMP + Heptanoyl-COA + Diphosphate in the cytosol. Acyl-CoA synthetase (7:0), encoded by k141_1849_1 or k141_460_20.

Genes: k141_2522_74, k141_2441_3, k141_1463_1, k141_1195_12, k141_1257_8, k141_1849_1, k141_1924_16, k141_460_20, k141_2052_3, k141_2099_2, k141_2052_4, k141_2052_5